Purine metabolism in an organism or community that the file does not name
Subsystem of GCF_964063385.1_Latilactobacillus_curvatus_J116_protein_gapfilled_noO2_appliedMedium (Shinzen31/models_gapfilled), a genome-scale metabolic model of an organism or community that the file does not name. It holds 49 reactions and 48 genes.
The model file names no subsystems; reactions are grouped by the subsystem or pathway that their identifiers have in BiGG, VMH, KEGG or MetaCyc, so a group may be only a fragment of its pathway.

- ADP + trdrd -> dADP + H2O + trdox in the cytosol. 2'-Deoxyadenosine 5'-diphosphate:oxidized-thioredoxin 2'-oxidoreductase (EC 1.17.4.1), encoded by (WP_367370542.1 or WP_367370543.1 or WP_004270820.1) and (WP_076787630.1 or WP_076631995.1) and (WP_076789151.1 or WP_076787847.1).
- dATP + Pyruvate <-> Phosphoenolpyruvate + H+ + dADP in the cytosol. dATP:pyruvate 2-O-phosphotransferase (EC 2.7.1.40), encoded by WP_076786941.1.
- dGTP + Pyruvate <-> Phosphoenolpyruvate + H+ + dGDP in the cytosol. dGTP:pyruvate 2-O-phosphotransferase (EC 2.7.1.40), encoded by WP_076786941.1.
- dGMP + ATP + H+ <-> dGDP + ADP in the cytosol. ATP:(d)GMP phosphotransferase (EC 2.7.4.12, 2.7.4.8), encoded by WP_111447743.1.
- ATP + H+ + dAMP <-> ADP + dADP in the cytosol. ATP:dAMP phosphotransferase (EC 2.7.4.11, 2.7.4.3), encoded by WP_004270218.1.
- Deoxyadenosine + ATP -> dAMP + ADP + H+ in the cytosol. ATP:deoxyadenosine 5'-phosphotransferase (EC 2.7.1.76), encoded by WP_004271313.1 and WP_004271313.1.
- Pyruvate + GTP -> GDP + Phosphoenolpyruvate + H+ in the cytosol. GTP:pyruvate 2-O-phosphotransferase (EC 2.7.1.40), encoded by WP_076786941.1.
- dITP + H2O -> dIMP + PPi + 2 H+ in the cytosol. 2'-Deoxyinosine-5'-triphosphate pyrophosphohydrolase (EC 3.6.1.-, 3.6.1.19), encoded by WP_004265085.1.
- ATP + AMP + H+ <-> 2 ADP in the cytosol. ATP:AMP phosphotransferase (EC 2.7.4.3), encoded by WP_004270218.1.
- Guanosine + H2O <-> D-Ribose + Guanine in the cytosol. Guanosine ribohydrolase (EC 3.2.2.1, 3.2.2.8), encoded by WP_039098305.1 or WP_367370346.1.
- Xanthosine + H2O <-> D-Ribose + XAN in the cytosol. Xanthosine ribohydrolase (EC 3.2.2.1, 3.2.2.8), encoded by WP_039098305.1 or WP_367370346.1.
- H2O + Adenosine <-> D-Ribose + Adenine in the cytosol. Adenosine ribohydrolase (EC 3.2.2.1, 3.2.2.7, 3.2.2.8), encoded by WP_004270440.1.
- Inosine + H2O <-> D-Ribose + HYXN in the cytosol. Inosine ribohydrolase (EC 3.2.2.1, 3.2.2.2, 3.2.2.8), encoded by WP_039098305.1 or WP_367370346.1 or WP_004270440.1.
- HYXN + PRPP -> PPi + H+ + IMP in the cytosol. IMP:diphosphate phospho-D-ribosyltransferase (EC 2.4.2.8), encoded by WP_265678873.1.
- GTP + IMP + L-Aspartate -> GDP + Adenylosuccinate + Phosphate + 2 H+ in the cytosol. IMP:L-aspartate ligase (GDP-forming) (EC 6.3.4.4), encoded by WP_076786988.1.
- Adenylosuccinate <-> Fumarate + AMP in the cytosol. N6-(1,2-dicarboxyethyl)AMP AMP-lyase (fumarate-forming) (EC 4.3.2.2), encoded by WP_004270142.1 or WP_367370331.1 or WP_004270142.1 or WP_367370331.1.
- SAICAR <-> H+ + Fumarate + AICAR in the cytosol. 1-(5'-Phosphoribosyl)-5-amino-4-(N-succinocarboxamide)-imidazole AMP-lyase (EC 4.3.2.2), encoded by WP_004270142.1 or WP_367370331.1.
- AICAR + PPi + H+ <-> 5-Amino-4-imidazolecarboxyamide + PRPP in the cytosol. 1-(5'-Phosphoribosyl)-5-amino-4-imidazolecarboxamide:pyrophosphate phosphoribosyltransferase (EC 2.4.2.7), encoded by WP_004270038.1.
- Adenine + PRPP -> PPi + AMP + H+ in the cytosol. AMP:diphosphate phospho-D-ribosyltransferase (EC 2.4.2.7, 2.4.2.8), encoded by WP_004270038.1.
- PRPP + XAN -> PPi + H+ + XMP in the cytosol. XMP:pyrophosphate phosphoribosyltransferase (EC 2.4.2.22, 2.4.2.8), encoded by WP_056967026.1.
- H2O + NAD + IMP <-> XMP + NADH + H+ in the cytosol. IMP:NAD+ oxidoreductase (EC 1.1.1.205), encoded by WP_089542370.1.
- H2O + ATP + L-Glutamine + XMP -> PPi + AMP + L-Glutamate + 3 H+ + GMP in the cytosol. Xanthosine-5'-phosphate:L-glutamine amido-ligase (AMP-forming) (EC 6.3.5.2), encoded by WP_076787162.1 or WP_076787162.1.
- GMP + ATP + H+ <-> ADP + GDP in the cytosol. ATP:GMP phosphotransferase (EC 2.7.4.8), encoded by WP_111447743.1.
- NADPH + 2 H+ + GMP -> NADP + NH3 + IMP in the cytosol. inosine-5'-phosphate:NADP+ oxidoreductase (aminating) (EC 1.6.6.8, 1.7.1.7), encoded by WP_004270229.1.
- H2O + IMP <-> FAICAR in the cytosol. IMP 1,2-hydrolase (decyclizing) (EC 2.1.2.3, 3.5.4.10), encoded by WP_367370329.1.
- 10-Formyltetrahydrofolate + AICAR <-> FAICAR + Tetrahydrofolate in the cytosol. 10-Formyltetrahydrofolate:5'-phosphoribosyl-5-amino-4-imidazolecarboxamide formyltransferase (EC 2.1.2.3), encoded by WP_367370329.1.
- 10-Formyltetrahydrofolate + GAR <-> H+ + Tetrahydrofolate + N-Formyl-GAR in the cytosol. 10-Formyltetrahydrofolate:5'-phosphoribosylglycinamide formyltransferase (EC 2.1.2.2), encoded by WP_367370330.1.
- N-Formyl-GAR + H2O + ATP + L-Glutamine -> 5'-Phosphoribosylformylglycinamidine + ADP + Phosphate + L-Glutamate + H+ in the cytosol. 5'-Phosphoribosylformylglycinamide:L-glutamine amido-ligase (ADP-forming) (EC 6.3.5.3), encoded by WP_367370528.1 and WP_111447747.1.
- ATP + 5'-Phosphoribosylformylglycinamidine -> AIR + ADP + Phosphate + H+ in the cytosol. 2-(Formamido)-N1-(5-phosphoribosyl)acetamidine cyclo-ligase (ADP-forming) (EC 6.3.3.1), encoded by WP_056965813.1.
- ATP + H2CO3 + AIR -> ADP + Phosphate + H+ + 5-phosphoribosyl-5-carboxyaminoimidazole in the cytosol. 5-amino-1-(5-phospho-D-ribosyl)imidazole:carbon-dioxide ligase (ADP-forming) (EC 6.3.4.18), encoded by WP_367370332.1 or WP_367370455.1.
- 5-phosphoribosyl-5-carboxyaminoimidazole <-> 5'-Phosphoribosyl-4-carboxy-5-aminoimidazole in the cytosol. 5-carboxyamino-1-(5-phospho-D-ribosyl)imidazole carboxymutase (EC 5.4.99.18), encoded by WP_367370333.1.
- L-Aspartate + 5'-Phosphoribosyl-4-carboxy-5-aminoimidazole + ATP -> SAICAR + ADP + Phosphate + H+ in the cytosol. 1-(5-Phosphoribosyl)-5-amino-4-carboxyimidazole:L-aspartate ligase (ADP-forming) (EC 6.3.2.6), encoded by WP_035186097.1.
- H2O + L-Glutamine + PRPP -> 5-Phosphoribosylamine + PPi + L-Glutamate + H+ in the cytosol. 5-phosphoribosylamine:diphosphate phospho-alpha-D-ribosyltransferase (glutamate-amidating) (EC 2.4.2.14), encoded by WP_004265537.1.
- ATP + Glycine + 5-Phosphoribosylamine -> ADP + Phosphate + H+ + GAR in the cytosol. 5-Phospho-D-ribosylamine:glycine ligase (ADP-forming) (EC 6.3.4.13), encoded by WP_324722135.1.
- PRPP + Guanine -> PPi + H+ + GMP in the cytosol. GMP:diphosphate 5-phospho-alpha-D-ribosyltransferase (EC 2.4.2.22, 2.4.2.7, 2.4.2.8), encoded by WP_265678873.1.
- H2O + H+ + Adenine -> NH3 + HYXN in the cytosol. Adenine aminohydrolase (EC 3.5.4.2), encoded by WP_116843405.1.
- Guanine + H2O + H+ -> XAN + NH3 in the cytosol. Guanine aminohydrolase (EC 3.5.4.3), encoded by WP_240327066.1.
- H2O + GTP -> Phosphate + GDP + H+ in the cytosol. GTP phosphohydrolase (vesicle-releasing) (EC 3.6.1.15, 3.6.1.5, 3.6.5.1), encoded by WP_089541900.1 or WP_263281484.1 or WP_004265533.1.
- XTP + H2O -> PPi + 2 H+ + XMP in the cytosol. XTP pyrophosphohydrolase (EC 3.6.1.-, 3.6.1.19, 3.6.1.66), encoded by WP_004265085.1.
- H2O + ITP -> PPi + 2 H+ + IMP in the cytosol. Inosine 5'-triphosphate pyrophosphohydrolase (EC 3.6.1.-, 3.6.1.19, 3.6.1.8), encoded by WP_004265085.1.
- Guanosine 3',5'-bis(diphosphate) + H2O -> PPi + GDP in the cytosol. guanosine-3',5'-bis(diphosphate) 3'-diphosphohydrolase (EC 3.1.7.2), encoded by WP_089556863.1.
- GDP + trdrd -> H2O + dGDP + trdox in the cytosol. 2'-Deoxyguanosine 5'-diphosphate:oxidized-thioredoxin 2'-oxidoreductase (EC 1.17.4.1), encoded by ((WP_367370542.1 or WP_367370543.1 or WP_004270820.1) and (WP_076787630.1 or WP_076631995.1) and (WP_076789151.1 or WP_076787847.1)) or WP_004265032.1 or WP_367370375.1 or WP_004270591.1.
- ADPribose + H2O -> AMP + 2 H+ + ribose-5-phosphate in the cytosol. ADPribose ribophosphohydrolase (EC 3.6.1.-, 3.6.1.13, 3.6.1.21), encoded by WP_076801114.1.
- 5-Hydroxy-2-oxo-4-ureido-2,5-dihydro-1H-imidazole-5-carboxylate -> CO2 + (R)-Allantoin in the cytosol. rxn04457, no gene assigned.
- ATP + trdrd -> H2O + dATP + trdox in the cytosol. 2'-Deoxyadenosine 5'-triphosphate:oxydized-thioredoxin 2'-oxidoreductase (EC 1.17.4.2), encoded by WP_367370539.1.
- ATP + GTP -> Guanosine 5'-triphosphate,3'-diphosphate + AMP + 2 H+ in the cytosol. ATP:GTP 3'-diphosphotransferase (EC 2.7.6.5), encoded by WP_089556863.1 or WP_004265740.1.
- GTP + trdrd -> H2O + dGTP + trdox in the cytosol. 2'-Deoxyguanosine 5'-triphosphate:oxydized-thioredoxin 2'-oxidoreductase (EC 1.17.4.2), encoded by WP_367370539.1.
- Deoxyguanosine + ATP -> ADP + H+ + dGMP in the cytosol. ATP:deoxyguanosine 5'-phosphotransferase (EC 2.7.1.113), encoded by WP_004271313.1 and WP_004271313.1.
- H2O + dGMP -> Phosphate + Deoxyguanosine in the cytosol. 2'-Deoxyguanosine 5'-monophosphate phosphohydrolase (EC 3.1.3.5), encoded by WP_004265951.1.

Genes: WP_035186097.1, WP_367370542.1, WP_367370543.1, WP_004270820.1, WP_076787630.1, WP_076631995.1, WP_076789151.1, WP_076787847.1, WP_111447743.1, WP_004271313.1, WP_076786988.1, WP_076786941.1, WP_367370333.1, WP_367370528.1, WP_111447747.1, WP_240327066.1, WP_004265085.1, WP_089542370.1, WP_004270218.1, WP_039098305.1, WP_367370346.1, WP_004270038.1, WP_089541900.1, WP_263281484.1, WP_004265533.1, WP_265678873.1, WP_056967026.1, WP_367370329.1, WP_004270142.1, WP_367370331.1, WP_076787162.1, WP_089556863.1, WP_004265537.1, WP_004265032.1, WP_367370375.1, WP_004270591.1, WP_076801114.1, WP_004270229.1, WP_367370539.1, WP_004265740.1, WP_004270440.1, WP_367370330.1, WP_056965813.1, WP_116843405.1, WP_367370332.1, WP_367370455.1, WP_004265951.1, WP_324722135.1